Glutathione metabolism in an organism or community that the file does not name
Subsystem of Model Exported from COBRA Toolbox (yms-xjtu/gsmmv1), a genome-scale metabolic model of an organism or community that the file does not name. It holds 6 reactions and 10 genes.

reaction | equation | compartment | EC | gene rule | PMID
S-(hydroxymethyl)glutathione dehydrogenase | NAD + S-(Hydroxymethyl)glutathione <-> NADH + H+ + S-Formylglutathione | cytosol | 1.1.1.284 | TX73_RS10080 | -
glutathione:NADP+ oxidoreductase | NADP + 2 GSH <-> NADPH + H+ + Oxidized glutathione | cytosol | 1.8.1.7 | TX73_RS10220 | -
glutathione gamma-glutamylaminopeptidase | H2O + GSH -> L-Glutamate + Cys-Gly | cytosol | 3.4.19.13 | TX73_RS22905 or TX73_RS04005 or TX73_RS12055 or TX73_RS00130 | -
L-Glutamate:L-cysteine gamma-ligase (ADP-forming) | ATP + L-Glutamate + L-Cysteine -> ADP + Phosphate + H+ + gamma-Glutamylcysteine | cytosol | 6.3.2.2 | TX73_RS04240 | -
gamma-L-Glutamyl-L-cysteine:glycine ligase (ADP-forming) | ATP + Glycine + gamma-Glutamylcysteine -> ADP + Phosphate + GSH + H+ | cytosol | 6.3.2.3 | TX73_RS01670 | -
L-cysteinylglycine dipeptidase | H2O + Cys-Gly <-> Glycine + L-Cysteine | cytosol | 3.4.11.1 | TX73_RS15830 or TX73_RS19095 | -

Genes: TX73_RS10220, TX73_RS22905, TX73_RS04005, TX73_RS12055, TX73_RS00130, TX73_RS01670, TX73_RS04240, TX73_RS15830, TX73_RS19095, TX73_RS10080